One subsystem of Path2Models BMID000000141955, a genome-scale metabolic model of Helicobacter hepaticus (strain ATCC 51449 / 3B1): 21 reactions and 46 genes.
The model assigns no subsystems; reactions are grouped by the KEGG pathway of their KEGG reaction, so a group may be only a fragment of its pathway. Arrows are two-way because the pipeline did not curate directions.

1. isocitrate hydro-lyase (cis-aconitate-forming), EC 4.2.1.3
   H2O + cis-aconitate(3-) ⇌ isocitrate(3-)  (intracellular)
   Genes: HH1737
   KEGG R01900

2. Isocitrate:NADP+ oxidoreductase (decarboxylating), EC 1.1.1.42
   CO(2) + 2-oxoglutarate + NADPH ⇌ NADP(+) + isocitrate(3-)  (intracellular)
   Genes: HH1196
   KEGG R00267

3. 5,10-methylenetetrahydrofolate:NADP+ oxidoreductase, EC 1.5.1.5
   (6R)-5,10-methylenetetrahydrofolate + NADP(+) ⇌ (6R)-5,10-methenyltetrahydrofolate + NADPH  (intracellular)
   Genes: HH1366 or MetaCyc_GHUA_1403_MONOMER
   KEGG R01220

4. 5,10-Methenyltetrahydrofolate 5-hydrolase (decyclizing), EC 3.5.4.9, 6.3.4.3
   H2O + (6R)-5,10-methenyltetrahydrofolate ⇌ H(+) + 10-formyltetrahydrofolate(2-)  (intracellular)
   Genes: HH1366 or MetaCyc_GHUA_1403_MONOMER
   KEGG R01655

5. Formate:tetrahydrofolate ligase (ADP-forming), EC 3.5.4.9, 6.3.4.3
   ATP + formate + (6S)-5,6,7,8-tetrahydrofolate ⇌ 10-formyltetrahydrofolate(2-) + ADP + phosphate  (intracellular)
   Genes: HH0470 or HH0483
   KEGG R00943

6. formate:NADP+ oxidoreductase, EC 1.2.1.2, 1.2.1.43
   formate + NADP(+) ⇌ CO(2) + NADPH  (intracellular)
   Genes: HH0226 or HH0227 or HH0228
   KEGG R00134

7. pyruvate:ferredoxin 2-oxidoreductase (CoA-acetylating), EC 1.2.7.-, 1.2.7.1
   H(+) + CO(2) + reduced ferredoxin + acetyl-CoA(4-) ⇌ CoA + oxidized ferredoxin + pyruvate  (intracellular)
   Genes: HH0546 or HH0547 or HH0548 or HH0549 or MetaCyc_GHUA_564_MONOMER or MetaCyc_GHUA_565_MONOMER or MetaCyc_GHUA_566_MONOMER or MetaCyc_GHUA_567_MONOMER
   KEGG R01196

8. 2-oxoglutarate:ferredoxin oxidoreductase (decarboxylating), EC 1.2.7.3
   2 H(+) + CO(2) + 2 reduced ferredoxin + succinyl-CoA(5-) ⇌ CoA + 2 oxidized ferredoxin + 2-oxoglutarate  (intracellular)
   Genes: HH1567 or HH1568 or HH1569 or HH1570
   KEGG R01197

9. Pyruvate:carbon-dioxide ligase (ADP-forming), EC 6.4.1.1
   pyruvate + ATP + bicarbonate ⇌ H(+) + oxaloacetate + ADP + phosphate  (intracellular)
   Genes: HH1686 or HH1849
   KEGG R00344

10. (S)-malate:NAD+ oxidoreductase, EC 1.1.1.299, 1.1.1.37, 1.1.1.38
   H(+) + NADH(2-) + oxaloacetate ⇌ NAD(+) + (S)-malate  (intracellular)
   Genes: HH1571 or MetaCyc_GHUA_1610_MONOMER
   KEGG R00342

11. (S)-malate hydro-lyase (fumarate-forming), EC 4.2.1.2
   H2O + fumarate(2-) ⇌ (S)-malate  (intracellular)
   Genes: HH1792 or HH1793 or MetaCyc_GHUA_1833_MONOMER or MetaCyc_GHUA_1834_MONOMER
   KEGG R01082

12. 5-methyltetrahydrofolate:NAD+ oxidoreductase, EC 1.5.1.20
   H(+) + NADH(2-) + (6R)-5,10-methylenetetrahydrofolate ⇌ 5-methyltetrahydrofolate(2-) + NAD(+)  (intracellular)
   KEGG R07168

13. phosphate:oxaloacetate carboxy-lyase (adding phosphate;phosphoenolpyruvate-forming), EC 4.1.1.31
   H(+) + oxaloacetate + phosphate ⇌ CO(2) + H2O + phosphoenolpyruvate  (intracellular)
   Genes: HH1203
   KEGG R00345

14. ATP:pyruvate,water phosphotransferase, EC 2.7.9.2
   H2O + pyruvate + ATP ⇌ 2 H(+) + AMP + phosphoenolpyruvate + phosphate  (intracellular)
   Genes: HH1824 or MetaCyc_GHUA_1865_MONOMER
   KEGG R00199

15. acetyl-CoA:oxaloacetate C-acetyltransferase [(pro-S)-carboxymethyl-forming, ADP-phosphorylating], EC 2.3.3.8, 4.1.3.6
   CoA + citrate + ATP ⇌ acetyl-CoA(4-) + oxaloacetate + ADP + phosphate  (intracellular)
   Genes: HH1493
   KEGG R00352

16. acetyl-CoA:phosphate acetyltransferase, EC 2.3.1.8
   CoA + acetyl phosphate(2-) ⇌ acetyl-CoA(4-) + phosphate  (intracellular)
   Genes: HH1309 or MetaCyc_GHUA_1346_MONOMER
   KEGG R00230

17. Acetyl-CoA:carbon-dioxide ligase (ADP-forming), EC 6.4.1.2
   H(+) + malonyl-CoA(5-) + ADP + phosphate ⇌ acetyl-CoA(4-) + ATP + bicarbonate  (intracellular)
   Genes: HH0194 or HH0195 or HH0726 or HH1238
   KEGG R00742

18. Acetate:CoA ligase (AMP-forming), EC 6.2.1.1
   diphosphate(3-) + AMP + acetyl-CoA(4-) ⇌ CoA + acetate + ATP  (intracellular)
   Genes: MetaCyc_GHUA_412_MONOMER
   KEGG R00235

19. ATP:acetate phosphotransferase, EC 2.7.2.1, 2.7.2.15
   acetyl phosphate(2-) + ADP ⇌ acetate + ATP  (intracellular)
   Genes: HH1308 or MetaCyc_GHUA_1345_MONOMER
   KEGG R00315

20. citrate hydro-lyase (cis-aconitate-forming), EC 4.2.1.3, 4.2.1.4
   H2O + cis-aconitate(3-) ⇌ citrate  (intracellular)
   Genes: HH1737 or MetaCyc_GHUA_1777_MONOMER
   KEGG R01325

21. Succinate:(acceptor) oxidoreductase, EC 1.3.5.1, 1.3.99.1
   H(+) + succinate(2-) + FAD ⇌ H(+) + FADH2 + fumarate(2-)  (intracellular)
   Genes: HH0685 or HH0686 or HH0687
   KEGG R00408

Subsystem: Carbon fixation pathways in prokaryotes